Path2Models BMID000000141734: Terpenoid backbone biosynthesis
Organism: Odoribacter splanchnicus (strain ATCC 29572 / DSM 20712 / JCM 15291 / NCTC 10825 / 1651/6)
16 reactions and 19 genes.
The model assigns no subsystems; reactions are grouped by the KEGG pathway of their KEGG reaction, so a group may be only a fragment of its pathway. Arrows are two-way because the pipeline did not curate directions.

1. 1-Deoxy-D-xylulose-5-phosphate pyruvate-lyase (carboxylating), EC 2.2.1.7
   H(+) + pyruvate + D-glyceraldehyde 3-phosphate ⇌ CO(2) + 1-deoxy-D-xylulose 5-phosphate(2-)  (intracellular)
   Genes: Odosp_2705 or MetaCyc_GI68_2755_MONOMER
   KEGG R05636

2. 1-Deoxy-D-xylulose-5-phosphate isomeroreductase, EC 1.1.1.267
   H(+) + NADPH + 1-deoxy-D-xylulose 5-phosphate(2-) ⇌ 2-C-methyl-D-erythritol 4-phosphate(2-) + NADP(+)  (intracellular)
   Genes: Odosp_1645 or MetaCyc_GI68_1664_MONOMER
   KEGG R05688

3. CTP: 2-C-Methyl-D-erythritol 4-phosphate cytidylyltransferase, EC 2.7.7.60
   H(+) + diphosphate(3-) + 4-CDP-2-C-methyl-D-erythritol(2-) ⇌ H(+) + 2-C-methyl-D-erythritol 4-phosphate(2-) + CTP(3-)  (intracellular)
   Genes: MetaCyc_GI68_3628_MONOMER
   KEGG R05633

4. dimethyallyl diphosphate:NADP+ oxidoreductase, EC 1.17.1.2
   Dimethylallyl diphosphate + H2O + NADP(+) ⇌ H(+) + NADPH + 1-hydroxy-2-methyl-2-(E)-butenyl 4-diphosphate  (intracellular)
   Genes: Odosp_0361 or MetaCyc_GI68_364_MONOMER
   KEGG R07219

5. (E)-4-hydroxy-3-methylbut-2-en-1-yl-diphosphate:oxidized ferredoxin oxidoreductase (hydrating), EC 1.17.7.1
   H(+) + 2-C-methyl-D-erythritol 2,4-cyclic diphosphate(2-) + 2 reduced ferredoxin ⇌ 2 oxidized ferredoxin + H2O + 1-hydroxy-2-methyl-2-(E)-butenyl 4-diphosphate  (intracellular)
   Genes: Odosp_2912 or MetaCyc_GI68_2966_MONOMER
   KEGG R08689

6. R08210, EC 1.17.1.2
   Dimethylallyl diphosphate + H2O + NAD(+) ⇌ H(+) + NADH(2-) + 1-hydroxy-2-methyl-2-(E)-butenyl 4-diphosphate  (intracellular)
   Genes: Odosp_0361
   KEGG R08210

7. isopentenyl-diphosphate:NAD(P)+ oxidoreductase, EC 1.17.1.2
   H2O + NADP(+) + Isopentenyl diphosphate ⇌ H(+) + NADPH + 1-hydroxy-2-methyl-2-(E)-butenyl 4-diphosphate  (intracellular)
   Genes: Odosp_0361 or MetaCyc_GI68_364_MONOMER
   KEGG R05884

8. isopentenyl-diphosphate:NAD+ oxidoreductase, EC 1.17.1.2
   H2O + NAD(+) + Isopentenyl diphosphate ⇌ H(+) + NADH(2-) + 1-hydroxy-2-methyl-2-(E)-butenyl 4-diphosphate  (intracellular)
   Genes: Odosp_0361
   KEGG R08209

9. ATP:4-(Cytidine 5'-diphospho)-2-C-methyl-D-erythritol 2-phosphotransferase, EC 2.7.1.148
   H(+) + 4-CDP-2-C-methyl-D-erythritol 2-phosphate + ADP ⇌ 4-CDP-2-C-methyl-D-erythritol(2-) + ATP  (intracellular)
   Genes: Odosp_0590 or MetaCyc_GI68_593_MONOMER
   KEGG R05634

10. 2-Phospho-4-(cytidine 5'-diphospho)-2-C-methyl-D-erythritol CMP-lyase (cyclizing), EC 4.6.1.12
   4-CDP-2-C-methyl-D-erythritol 2-phosphate ⇌ 2-C-methyl-D-erythritol 2,4-cyclic diphosphate(2-) + CMP  (intracellular)
   Genes: Odosp_2174 or MetaCyc_GI68_2217_MONOMER
   KEGG R05637

11. CAAX protease, EC 3.4.22.-, 3.4.24.84
   H2O + S-Farnesyl protein ⇌ a peptide + Protein C-terminal S-farnesyl-L-cysteine  (intracellular)
   Genes: Odosp_0533
   KEGG R09845

12. Isopentenyl-diphosphate delta3-delta2-isomerase, EC 5.3.3.2
   Dimethylallyl diphosphate ⇌ Isopentenyl diphosphate  (intracellular)
   Genes: MetaCyc_GI68_44_MONOMER
   KEGG R01123

13. GPPSYN-RXN, EC 2.5.1.1, 2.5.1.10, 2.5.1.29
   Dimethylallyl diphosphate + Isopentenyl diphosphate ⇌ Geranyl diphosphate + diphosphate(3-)  (intracellular)
   Genes: Odosp_2666
   KEGG R01658

14. Geranyl-diphosphate:isopentenyl-diphosphate geranyltrans-transferase, EC 2.5.1.1, 2.5.1.10, 2.5.1.29
   Geranyl diphosphate + Isopentenyl diphosphate ⇌ diphosphate(3-) + Farnesyl diphosphate  (intracellular)
   Genes: Odosp_2666 or MetaCyc_GI68_2715_MONOMER
   KEGG R02003

15. (2E,6E)-farnesyl-diphosphate:isopentenyl-diphosphate cistransferase (adding 8 isopentenyl units), EC 2.5.1.31
   Farnesyl diphosphate + 8 Isopentenyl diphosphate ⇌ 8 diphosphate(3-) + Undecaprenyl diphosphate  (intracellular)
   Genes: Odosp_2152 or MetaCyc_GI68_2195_MONOMER
   KEGG R06447

16. trans,trans-Farnesyl-diphosphate:isopentenyl-diphosphate farnesyltranstransferase, EC 2.5.1.29
   Farnesyl diphosphate + Isopentenyl diphosphate ⇌ diphosphate(3-) + Geranylgeranyl diphosphate  (intracellular)
   Genes: Odosp_2666
   KEGG R02061